One subsystem of Lactobacillus acidipiscis DSM 15836 (Tjmoutinho/Lactobacillus), a genome-scale metabolic model of Ligilactobacillus acidipiscis DSM 15836: 42 reactions and 31 genes.
The model file names no subsystems; reactions are grouped by the subsystem or pathway that their identifiers have in BiGG, VMH, KEGG or MetaCyc, so a group may be only a fragment of its pathway.

1. ATP phosphohydrolase (protein-secreting), EC 3.6.1.15, 3.6.1.3, 3.6.1.5
   H2O + ATP → ADP + Phosphate + H+  (cytosol)
   Genes: 1423716_._3_._peg_._1911 or 1423716_._3_._peg_._2277

2. guanosine-3',5'-bis(diphosphate) 3'-diphosphohydrolase, EC 3.1.7.2
   H2O + Guanosine 3',5'-bis(diphosphate) → PPi + GDP  (cytosol)
   Genes: 1423716_._3_._peg_._880

3. ATP:AMP phosphotransferase, EC 2.7.4.3
   ATP + AMP + H+ ⇌ 2 ADP  (cytosol)
   Genes: 1423716_._3_._peg_._377

4. 2'-Deoxyguanosine 5'-triphosphate:oxydized-thioredoxin 2'-oxidoreductase, EC 1.17.4.2
   GTP + trdrd → H2O + dGTP + trdox  (cytosol)
   Genes: 1423716_._3_._peg_._252

5. ATP:dGDP phosphotransferase, EC 2.7.4.6
   ATP + dGDP ⇌ ADP + dGTP  (cytosol)
   Genes: 1423716_._3_._peg_._107

6. ATP:deoxyguanosine 5'-phosphotransferase, EC 2.7.1.113
   ATP + Deoxyguanosine ⇌ ADP + H+ + dGMP  (cytosol)
   Genes: ((1423716_._3_._peg_._1861 or 1423716_._3_._peg_._2467 or 1423716_._3_._peg_._436) and (1423716_._3_._peg_._1861 or 1423716_._3_._peg_._2467 or 1423716_._3_._peg_._436)) or (1423716_._3_._peg_._1861 or 1423716_._3_._peg_._2467 or 1423716_._3_._peg_._436)

7. ATP:(d)GMP phosphotransferase, EC 2.7.4.12, 2.7.4.8
   ATP + H+ + dGMP ⇌ ADP + dGDP  (cytosol)
   Genes: 1423716_._3_._peg_._46 or 1423716_._3_._peg_._46

8. Adenosine ribohydrolase, EC 3.2.2.1, 3.2.2.7, 3.2.2.8
   H2O + Adenosine ⇌ D-Ribose + Adenine  (cytosol)
   Genes: 1423716_._3_._peg_._1088 or 1423716_._3_._peg_._1136

9. Xanthosine ribohydrolase, EC 3.2.2.1, 3.2.2.8
   H2O + Xanthosine ⇌ D-Ribose + XAN  (cytosol)
   Genes: 1423716_._3_._peg_._1088 or 1423716_._3_._peg_._1136

10. Inosine ribohydrolase, EC 3.2.2.1, 3.2.2.2, 3.2.2.8
   H2O + Inosine ⇌ D-Ribose + HYXN  (cytosol)
   Genes: 1423716_._3_._peg_._1088 or 1423716_._3_._peg_._1136

11. Guanosine ribohydrolase, EC 3.2.2.1, 3.2.2.8
   H2O + Guanosine ⇌ D-Ribose + Guanine  (cytosol)
   Genes: 1423716_._3_._peg_._1088 or 1423716_._3_._peg_._1136

12. GMP:diphosphate 5-phospho-alpha-D-ribosyltransferase, EC 2.4.2.22, 2.4.2.7, 2.4.2.8
   PRPP + Guanine → PPi + H+ + GMP  (cytosol)
   Genes: 1423716_._3_._peg_._2461

13. inosine-5'-phosphate:NADP+ oxidoreductase (aminating), EC 1.6.6.8, 1.7.1.7
   NADPH + 2 H+ + GMP → NADP + NH3 + IMP  (cytosol)
   Genes: 1423716_._3_._peg_._1639

14. IMP:L-aspartate ligase (GDP-forming), EC 6.3.4.4
   GTP + L-Aspartate + IMP → Phosphate + GDP + 2 H+ + Adenylosuccinate  (cytosol)
   Genes: 1423716_._3_._peg_._987

15. N6-(1,2-dicarboxyethyl)AMP AMP-lyase (fumarate-forming), EC 4.3.2.2
   Adenylosuccinate ⇌ AMP + Fumarate  (cytosol)
   Genes: 1423716_._3_._peg_._1860 or 1423716_._3_._peg_._1860

16. 1-(5'-Phosphoribosyl)-5-amino-4-(N-succinocarboxamide)-imidazole AMP-lyase, EC 4.3.2.2
   SAICAR ⇌ H+ + Fumarate + AICAR  (cytosol)
   Genes: 1423716_._3_._peg_._1860 or 1423716_._3_._peg_._1860

17. IMP:NAD+ oxidoreductase, EC 1.1.1.205
   H2O + NAD + IMP ⇌ NADH + H+ + XMP  (cytosol)
   Genes: 1423716_._3_._peg_._104

18. Xanthosine-5'-phosphate:L-glutamine amido-ligase (AMP-forming), EC 6.3.5.2
   H2O + ATP + L-Glutamine + XMP → PPi + AMP + L-Glutamate + 3 H+ + GMP  (cytosol)

19. ATP:GMP phosphotransferase, EC 2.7.4.8
   ATP + H+ + GMP ⇌ ADP + GDP  (cytosol)
   Genes: 1423716_._3_._peg_._46 or 1423716_._3_._peg_._46

20. Guanine aminohydrolase, EC 3.5.4.3
   H2O + H+ + Guanine ⇌ NH3 + XAN  (cytosol)
   Genes: 1423716_._3_._peg_._2179

21. XMP:pyrophosphate phosphoribosyltransferase, EC 2.4.2.22, 2.4.2.8
   PRPP + XAN → PPi + H+ + XMP  (cytosol)
   Genes: 1423716_._3_._peg_._2461 or 1423716_._3_._peg_._745

22. IMP:diphosphate phospho-D-ribosyltransferase, EC 2.4.2.8
   PRPP + HYXN → PPi + H+ + IMP  (cytosol)
   Genes: 1423716_._3_._peg_._2461

23. Adenine aminohydrolase, EC 3.5.4.2
   H2O + H+ + Adenine → NH3 + HYXN  (cytosol)
   Genes: 1423716_._3_._peg_._2382

24. AMP:diphosphate phospho-D-ribosyltransferase, EC 2.4.2.7, 2.4.2.8
   PRPP + Adenine → PPi + AMP + H+  (cytosol)
   Genes: 1423716_._3_._peg_._412

25. ATP:GDP phosphotransferase, EC 2.7.4.6
   ATP + GDP ⇌ ADP + GTP  (cytosol)
   Genes: 1423716_._3_._peg_._107

26. ATP:IDP phosphotransferase, EC 2.7.4.6
   ATP + IDP ⇌ ADP + ITP  (cytosol)
   Genes: 1423716_._3_._peg_._107

27. ADPribose ribophosphohydrolase, EC 3.6.1.-, 3.6.1.13, 3.6.1.21
   H2O + ADPribose → AMP + 2 H+ + ribose-5-phosphate  (cytosol)
   Genes: 1423716_._3_._peg_._174

28. ATP:deoxyadenosine 5'-phosphotransferase, EC 2.7.1.76
   ATP + Deoxyadenosine ⇌ ADP + H+ + dAMP  (cytosol)
   Genes: (1423716_._3_._peg_._1861 or 1423716_._3_._peg_._2467 or 1423716_._3_._peg_._436) and (1423716_._3_._peg_._1861 or 1423716_._3_._peg_._2467 or 1423716_._3_._peg_._436)

29. ATP:dAMP phosphotransferase, EC 2.7.4.11, 2.7.4.3
   ATP + H+ + dAMP ⇌ ADP + dADP  (cytosol)
   Genes: 1423716_._3_._peg_._377

30. ATP:dADP phosphotransferase, EC 2.7.4.6
   ATP + dADP ⇌ ADP + dATP  (cytosol)
   Genes: 1423716_._3_._peg_._107

31. 2'-Deoxyadenosine 5'-diphosphate:oxidized-thioredoxin 2'-oxidoreductase, EC 1.17.4.1
   ADP + trdrd → H2O + dADP + trdox  (cytosol)
   Genes: 1423716_._3_._peg_._1779 and 1423716_._3_._peg_._1780 and 1423716_._3_._peg_._1781

32. ATP:GTP 3'-diphosphotransferase, EC 2.7.6.5
   ATP + GTP ⇌ AMP + 2 H+ + Guanosine 5'-triphosphate,3'-diphosphate  (cytosol)
   Genes: 1423716_._3_._peg_._880 or 1423716_._3_._peg_._1837

33. 2',3'-Cyclic AMP 3'-nucleotidohydrolase, EC 3.1.4.16
   H2O + 2',3'-Cyclic AMP → H+ + 3'-AMP  (cytosol)
   Genes: 1423716_._3_._peg_._1685

34. 2',3'-Cyclic GMP 3'-nucleotidohydrolase, EC 3.1.4.16
   H2O + 2',3'-Cyclic GMP → H+ + Gp  (cytosol)
   Genes: 1423716_._3_._peg_._1685

35. ATP:adenosine 5'-phosphotransferase, EC 2.7.1.20, 2.7.1.74
   ATP + Adenosine ⇌ ADP + AMP + H+  (cytosol)
   Genes: 1423716_._3_._peg_._152

36. 2'-Deoxyguanosine 5'-diphosphate:oxidized-thioredoxin 2'-oxidoreductase, EC 1.17.4.1
   GDP + trdrd → H2O + dGDP + trdox  (cytosol)
   Genes: 1423716_._3_._peg_._1779 and 1423716_._3_._peg_._1780 and 1423716_._3_._peg_._1781

37. ATP:carbamate phosphotransferase, EC 2.7.2.2
   ATP + CO2 + NH3 ⇌ ADP + 2 H+ + Carbamoylphosphate  (cytosol)
   Genes: 1423716_._3_._peg_._1592 or 1423716_._3_._peg_._1594

38. 5-Hydroxyisourate amidohydrolase, EC 3.5.2.17
   H2O + 5-Hydroxyisourate → H+ + 5-Hydroxy-2-oxo-4-ureido-2,5-dihydro-1H-imidazole-5-carboxylate  (cytosol)
   Genes: 1423716_._3_._peg_._2030

39. rxn04457
   5-Hydroxy-2-oxo-4-ureido-2,5-dihydro-1H-imidazole-5-carboxylate → CO2 + (R)-Allantoin  (cytosol)

40. Deoxyadenosine aminohydrolase, EC 3.5.4.4
   H2O + H+ + Deoxyadenosine → NH3 + Deoxyinosine  (cytosol)
   Genes: 1423716_._3_._peg_._2179

41. Adenosine aminohydrolase, EC 3.5.4.4
   H2O + H+ + Adenosine → NH3 + Inosine  (cytosol)
   Genes: 1423716_._3_._peg_._2179

42. 2'-Deoxyadenosine 5'-triphosphate:oxydized-thioredoxin 2'-oxidoreductase, EC 1.17.4.2
   ATP + trdrd → H2O + dATP + trdox  (cytosol)
   Genes: 1423716_._3_._peg_._252

Subsystem: Purine metabolism